Methanosarcina_barkeri_str__Fusaro_SEED_model (Waschina/gapseqEval): Pyruvate metabolism
Organism: Methanosarcina barkeri
4 reactions and 5 genes.
The model file names no subsystems; reactions are grouped by the subsystem or pathway that their identifiers have in BiGG, VMH, KEGG or MetaCyc, so a group may be only a fragment of its pathway.

reaction | equation | compartment | EC | gene rule | PMID
phosphate oxaloacetate carboxy lyase adding phosphatephosphoenolpyruvate forming | Phosphate + Oxaloacetate + H+ ⇌ H2O + CO2 + Phosphoenolpyruvate | cytosol_0 | 4.1.1.31 | fig|269797.17.peg.3129 | -
ATP pyruvate phosphate phosphotransferase | ATP + Phosphate + Pyruvate ⇌ PPi + AMP + Phosphoenolpyruvate + 2 H+ | cytosol_0 | 2.7.9.1 | fig|269797.17.peg.1644 | -
(S)-Malate:NADP+ oxidoreductase(oxaloacetate-decarboxylating) | NADP + L-Malate → NADPH + CO2 + Pyruvate | cytosol_0 | 1.1.1.40 | fig|269797.17.peg.3640 | -
ATP:pyruvate,water phosphotransferase | H2O + ATP + Pyruvate → Phosphate + AMP + Phosphoenolpyruvate + 3 H+ | cytosol_0 | 2.7.9.2 | fig|269797.17.peg.3697 or fig|269797.17.peg.2628 | -

Genes: fig|269797.17.peg.3697, fig|269797.17.peg.2628, fig|269797.17.peg.3129, fig|269797.17.peg.1644, fig|269797.17.peg.3640